Ubiquinone and other terpenoid-quinone biosynthesis in Clostridioides difficile M120
Subsystem of 699035.5 (emmamglass/PATHGENN), a genome-scale metabolic model of Clostridioides difficile M120. It holds 15 reactions and 27 genes.
The model file names no subsystems; reactions are grouped by the subsystem or pathway that their identifiers have in BiGG, VMH, KEGG or MetaCyc, so a group may be only a fragment of its pathway.
Identifiers like cdf:CD630_13390 are KEGG genes, often of other species, which seem to stand in for this genome's matching genes.

1. Tyrosine Transaminase (rxn37937_c), EC 2.6.1.1, 2.6.1.5, 2.6.1.57
   L-Tyrosine + 2-Oxoglutarate ⇌ p-hydroxyphenylpyruvate + L-Glutamate  (cytosol)
   Genes: cdf:CD630_13390 or tep:TepRe1_2041 or cdf:CD630_22000 or cdf:CD630_01070 or pdc:CDIF630_03092 or cdf:CD630_15490 or cdf:CD630_23820 or mdv:C5Q96_00430

2. 4-Hydroxyphenylpyruvate-Dioxygenase-Rxn.E (rxn37995_c), EC 1.13.11.27
   O2 + p-hydroxyphenylpyruvate → Homogentisate + CO2  (cytosol)
   Genes: eta:ETA_15010

3. R05614 (rxn32357_c), EC 2.1.1.64
   2-Octaprenyl-3-methyl-5-hydroxy-6-methoxy-1,4-benzoquinone + S-Adenosyl-L-methionine ⇌ Ubiquinone-8 + S-Adenosyl-homocysteine + 3 H+  (cytosol)
   Genes: bsaf:BSL056_18985 or abao:BEQ56_10890 or bhan:CGC63_11090 or dmz:X794_02625

4. S-Adenosyl-L-Methionine:3-(All-Trans-Octaprenyl)Benzene-1,2-Diol 2-O-Methyltransferase (rxn03395_c), EC 2.1.1.222
   2-Octaprenyl-6-hydroxyphenol + S-Adenosyl-L-methionine ⇌ 2-Octaprenyl-6-methoxyphenol + S-Adenosyl-homocysteine + H+  (cytosol)
   Genes: bsaf:BSL056_18985 or abao:BEQ56_10890 or bhan:CGC63_11090 or dmz:X794_02625

5. S-Adenosyl-L-Methionine:3-Polyprenylcatechol 1-O-Methyltransferase; (rxn33220_c), EC 2.1.1.-, 2.1.1.222
   3-Polyprenylcatechol + S-Adenosyl-L-methionine ⇌ 2-Polyprenyl-6-methoxyphenol + S-Adenosyl-homocysteine + H+  (cytosol)
   Genes: bsaf:BSL056_18985 or abao:BEQ56_10890 or bhan:CGC63_11090 or dmz:X794_02625

6. R08781 (rxn15785_c), EC 2.1.1.114, 2.1.1.64
   2-Polyprenyl-3-methyl-5-hydroxy-6-methoxy-1,4-benzoquinone + S-Adenosyl-L-methionine ⇌ Q + S-Adenosyl-homocysteine  (cytosol)
   Genes: bsaf:BSL056_18985 or abao:BEQ56_10890 or bhan:CGC63_11090 or dmz:X794_02625

7. R08774 (rxn15783_c), EC 2.1.1.201
   2-Polyprenyl-6-methoxy-1,4-benzoquinone + S-Adenosyl-L-methionine ⇌ 2-Polyprenyl-3-methyl-6-methoxy-1,4-benzoquinone + S-Adenosyl-homocysteine + H+  (cytosol)
   Genes: ppac:PAP_00210 or abat:CFX1CAM_1193 or cly:Celly_0646

8. S-Adenosyl-L-Methione:Demethylmenaquinone Methyltransferase (rxn06831_c), EC 2.1.1.163
   2dmmq7 + S-Adenosyl-L-methionine ⇌ S-Adenosyl-homocysteine + H+ + mql7  (cytosol)
   Genes: ppac:PAP_00210 or abat:CFX1CAM_1193 or cly:Celly_0646

9. S-adenosyl-L-methione:demethylmenaquinol methyltransferase (rxn16584_c), EC 2.1.1.163
   Demethylmenaquinol + S-Adenosyl-L-methionine ⇌ S-Adenosyl-homocysteine + H+ + Menaquinol  (cytosol)
   Genes: ppac:PAP_00210 or abat:CFX1CAM_1193 or cly:Celly_0646

10. Nadh:Menaquinone Oxidoreductase (rxn11156_c), EC 1.6.5.2
   mql7 + NADH + H+ ⇌ Menaquinol + NAD  (cytosol)
   Genes: cdf:CD630_08100 or mhi:Mhar_2273 or dwd:DSCW_49790 or faq:G5B39_00275 or dto:TOL2_C35980 or dat:HRM2_16600 or pdc:CDIF630_01622 or bbp:BBPR_1114

11. rxn03397_c, EC 2.1.1.201
   2-Octaprenyl-6-methoxy-1,4-benzoquinone + S-Adenosyl-L-methionine → 2-Octaprenyl-3-methyl-6-methoxy-1,4-benzoquinone + S-Adenosyl-homocysteine + H+  (cytosol)
   Genes: ppac:PAP_00210 or abat:CFX1CAM_1193 or cly:Celly_0646

12. rxn04674 (rxn04674_c), EC 2.1.1.163
   Demethylphylloquinone + S-Adenosyl-L-methionine → Vitamin K1 + S-Adenosyl-homocysteine + H+  (cytosol)
   Genes: ppac:PAP_00210 or abat:CFX1CAM_1193 or cly:Celly_0646

13. 4-hydroxy-3-polyprenylbenzoate carboxy-lyase (rxn33766_c), EC 4.1.1.-
   2-Polyprenylphenol + CO2 ⇌ 4-Hydroxy-3-polyprenylbenzoate + H+  (cytosol)
   Genes: din:Selin_2041

14. RXN-2562 (rxn23800_c), EC 2.1.1.95
   delta-Tocopherol + S-Adenosyl-L-methionine → beta-Tocopherol + S-Adenosyl-homocysteine + H+  (cytosol)
   Genes: syp:SYNPCC7002_A1791 or plp:Ple7327_2620

15. S-adenosyl-L-methionine:gamma-tocopherol 5-O-methyltransferase (rxn27334_c), EC 2.1.1.95
   gamma-Tocopherol + S-Adenosyl-L-methionine → Vitamin E + S-Adenosyl-homocysteine + H+  (cytosol)
   Genes: syp:SYNPCC7002_A1791 or plp:Ple7327_2620

Genes: cdf:CD630_13390, tep:TepRe1_2041, cdf:CD630_22000, cdf:CD630_01070, pdc:CDIF630_03092, cdf:CD630_15490, cdf:CD630_23820, mdv:C5Q96_00430, eta:ETA_15010, bsaf:BSL056_18985, abao:BEQ56_10890, bhan:CGC63_11090, dmz:X794_02625, cdf:CD630_08100, mhi:Mhar_2273, dwd:DSCW_49790, faq:G5B39_00275, dto:TOL2_C35980, dat:HRM2_16600, pdc:CDIF630_01622, bbp:BBPR_1114, ppac:PAP_00210, abat:CFX1CAM_1193, cly:Celly_0646, din:Selin_2041, syp:SYNPCC7002_A1791, plp:Ple7327_2620